61646.0 (lanl/friendlyNets): Exchange and demand reactions
Organism: Lelliottia amnigena
151 reactions.

Boundary reactions, extracellular space, both ways: H+; Adenosine; Fumarate; Nitrite; Ornithine; Galactose; Succinate; L-methionine R-oxide; Pb; Xylose; Glycine; Deoxyuridine; PPi; Putrescine; Salicin; L-Threonine; L-Proline; Na+; Cd2+; Cbl; Inosine; Pyruvate; GLUM; D-Fructose; Glycerol-3-phosphate; H2O; L-Glutamate; Ubiquinone-8; Ubiquinol-8; Urea; Cytidine; Ca2+; Cu2+; L-Leucine; Thymidine; L-Arabinose; D-Mannitol; Cys-Gly; GLCN; NH3; L-Arginine; Ni2+; hexanesulfonate; Maltose; K+; Nicotinamide ribonucleotide; Glycerol; Phosphate; D-glucose-6-phosphate; L-Methionine; Deoxyadenosine; Zn2+; fe3; Uridine; Palmitate; L-Histidine; Deoxycytidine; Sucrose; ethanesulfonate; Dulcose; Taurine; 2-keto-3-deoxygluconate; D-Serine; Spermidine; L-Serine; PAN; Acetate; Ferrichrome; D-Methionine; L-Aspartate; N-Acetyl-D-glucosamine; L-Alanine; Gly-Cys; L-Lysine; Ursin; Deoxyguanosine; Glucuronate; XAN; L-Asparagine; Phenylpropanoate; Deoxyinosine; Amylotriose; Sorbitol; D-Galacturonate; D-Alanine; D-Galactonate; D-Mannose; Fe2+; L-Lactate; Isethionate; butanesulfonate; BET; L-Tryptophan; Formate; Sulfate; Co2+; Myristic acid; D-Glucarate; Phosphonate; Mn2+; Guanosine; L-Methionine S-oxide; Cl-; Hg2+; D-Malate; D-Glucose; Citrate; Nitrate; TRHL; D-Ribose; HYXN; Sulfoacetate; Mg; H2S2O3; Maltohexaose; L-Tyrosine; L-Isoleucine; Vitamin B12; methanesulfonate; Uracil; L-Glutamine; L-Valine; ocdca; Thymine; LACT; L-Rhamnose; Thiamin; L-Phenylalanine; L-Malate; L-Fucose 1-phosphate; CELB; D-mannose-6-phosphate; Shikimate; Adenine; L-Cystine; GSH; Calomide; Ala-Ala; Chitobiose; N-Acetylmuramate; Arsenite; 4-Hydroxybenzoate; Enterobactin; O2; Methanol; CO2; Fe-enterochlin.
Boundary reactions, cytosol, leaves the system: S-Adenosyl-4-methylthio-2-oxobutanoate; Biomass; glycogen(n-1).
Boundary reactions, extracellular space, enters the system: BIOT.